streptorubin B biosynthesis in an organism or community that the file does not name
Subsystem of SRR22360830_bin.16 (ParkinsonLab/Chicken_microbiome), a genome-scale metabolic model of an organism or community that the file does not name. It holds 12 reactions and 1 gene.

- NADP + R-3-hydroxypalmitoyl-acyl-carrierprotein- <-> H+ + NADPH + 3-oxohexadecanoyl-acp in the cytosol. (3R)-3-Hydroxypalmitoyl-[acyl-carrier-protein]:NADP+ oxidoreductase (EC 1.1.1.100), encoded by k141_39678_353_1099.
- NADP + D-3-Hydroxyhexanoyl-[acp] <-> H+ + NADPH + 3-Oxohexanoyl-[acp] in the cytosol. (3R)-3-Hydroxyhexanoyl-[acyl-carrier-protein]:NADP+ oxidoreductase (EC 1.1.1.100), encoded by k141_39678_353_1099.
- H+ + NADPH + 3-oxodecanoyl-acp -> NADP + (R)-3-Hydroxydecanoyl-[acyl-carrier protein] in the cytosol. (3R)-3-Hydroxydecanoyl-[acyl-carrier-protein]:NADP+ oxidoreductase (EC 1.1.1.100), encoded by k141_39678_353_1099.
- NADP + (R)-3-Hydroxybutanoyl-[acyl-carrier protein] <-> H+ + NADPH + Acetoacetyl-ACP in the cytosol. (3R)-3-Hydroxybutanoyl-[acyl-carrier protein]:NADP+ oxidoreductase (EC 1.1.1.100), encoded by k141_39678_353_1099.
- NADP + D-3-Hydroxydodecanoyl-[acp] <-> H+ + NADPH + 3-oxododecanoyl-acp in the cytosol. (3R)-3-Hydroxydodecanoyl-[acyl-carrier-protein]:NADP+ oxidoreductase (EC 1.1.1.100), encoded by k141_39678_353_1099.
- NADP + (R)-3-Hydroxyoctanoyl-[acyl-carrier protein] <-> H+ + NADPH + 3-oxooctanoyl-acp in the cytosol. (3R)-3-Hydroxyoctanoyl-[acyl-carrier-protein]:NADP+ oxidoreductase (EC 1.1.1.100), encoded by k141_39678_353_1099.
- NADP + HMA <-> H+ + NADPH + 3-oxotetradecanoyl-acp in the cytosol. (3R)-3-Hydroxytetradecanoyl-[acyl-carrier-protein]:NADP+ oxidoreductase (EC 1.1.1.100), encoded by k141_39678_353_1099.
- H+ + NADPH + 3-oxo-cis-dodec-5-enoyl-[acyl-carrier protein] <-> NADP + (R)-3-hydroxy-cis-dodec-5-enoyl-[acyl-carrier protein] in the cytosol. 3-oxoacyl-[acyl-carrier-protein] reductase (n-C12:1) (EC 1.1.1.100), encoded by k141_39678_353_1099.
- H+ + NADPH + 3-oxo-cis-myristol-7-eoyl-[acyl-carrier protein] <-> NADP + (R)-3-hydroxy-cis-myristol-7-eoyl-[acyl-carrier protein] in the cytosol. 3-oxoacyl-[acyl-carrier-protein] reductase (n-C14:1) (EC 1.1.1.100), encoded by k141_39678_353_1099.
- H+ + NADPH + 3-oxo-cis-palm-9-eoyl-[acyl-carrier protein] <-> NADP + (R)-3-hydroxy-cis-palm-9-eoyl-[acyl-carrier protein] in the cytosol. 3-oxoacyl-[acyl-carrier-protein] reductase (n-C16:1) (EC 1.1.1.100), encoded by k141_39678_353_1099.
- H+ + NADPH + 3-Oxooctadecanoyl-[acyl-carrier protein] <-> NADP + R-3-Hydroxyoctadecanoyl-acyl-carrierprotein- in the cytosol. 3-oxoacyl-[acyl-carrier-protein] reductase (n-C18:0) (EC 1.1.1.100), encoded by k141_39678_353_1099.
- H+ + NADPH + 3-oxo-cis-vacc-11-enoyl-[acyl-carrier protein] <-> NADP + (R)-3-hydroxy-cis-vacc-11-enoyl-[acyl-carrier protein] in the cytosol. 3-oxoacyl-[acyl-carrier-protein] reductase (n-C18:1) (EC 1.1.1.100), encoded by k141_39678_353_1099.